Galactose metabolism in Chlamydia trachomatis (strain D/UW-3/Cx)
Subsystem of Path2Models BMID000000140758, a genome-scale metabolic model of Chlamydia trachomatis (strain D/UW-3/Cx). It holds 5 reactions and 2 genes.
The model assigns no subsystems; reactions are grouped by the KEGG pathway of their KEGG reaction, so a group may be only a fragment of its pathway. Arrows are two-way because the pipeline did not curate directions.

1. ATP:D-tagatose-6-phosphate 1-phosphotransferase, EC 2.7.1.11, 2.7.1.144, 2.7.1.145, 2.7.1.56
   H(+) + D-tagatose 1,6-bisphosphate + ADP ⇌ ATP + D-tagatofuranose 6-phosphate(2-)  (intracellular)
   Genes: CT205
   KEGG R03236

2. CTP:D-Tagatose 6-phosphate 1-phosphotransferase, EC 2.7.1.11
   2 H(+) + D-tagatose 1,6-bisphosphate + CDP ⇌ CTP(3-) + D-tagatofuranose 6-phosphate(2-)  (intracellular)
   Genes: CT205
   KEGG R03237

3. UTP:D-Tagatose 6-phosphate 1-phosphotransferase, EC 2.7.1.11
   2 H(+) + D-tagatose 1,6-bisphosphate + UDP ⇌ UTP (3-) + D-tagatofuranose 6-phosphate(2-)  (intracellular)
   Genes: CT205
   KEGG R03238

4. ITP:D-Tagatose 6-phosphate 1-phosphotransferase, EC 2.7.1.11
   2 H(+) + D-tagatose 1,6-bisphosphate + IDP ⇌ ITP(3-) + D-tagatofuranose 6-phosphate(2-)  (intracellular)
   Genes: CT205
   KEGG R03239

5. alpha-D-Glucose 1-phosphate 1,6-phosphomutase, EC 5.4.2.10, 5.4.2.2, 5.4.2.5, 5.4.2.6, 5.4.2.8
   alpha-D-glucose 6-phosphate(2-) ⇌ alpha-D-glucose 1-phosphate(2-)  (intracellular)
   Genes: MetaCyc_GJU4_309_MONOMER
   KEGG R00959

Genes: CT205, MetaCyc_GJU4_309_MONOMER